525362.39 (emmamglass/ProbioticsAndWomensHealth): Fructose and mannose metabolism
Organism: Ligilactobacillus ruminis ATCC 25644
9 reactions and 24 genes.
The model file names no subsystems; reactions are grouped by the subsystem or pathway that their identifiers have in BiGG, VMH, KEGG or MetaCyc, so a group may be only a fragment of its pathway.
Identifiers like lalw:BTM29_03550 are KEGG genes, often of other species, which seem to stand in for this genome's matching genes.

1. Protein-N(pai)-phosphohistidine:sugar N(pai)-phosphotransferase, EC 2.7.1.69
   beta-D-Mannose + Protein N-pros-phosphohistidine ⇌ D-mannose-6-phosphate + Protein histidine  (cytosol)
   Genes: lalw:BTM29_03550 or lsl:LSL_1715 or lhw:BSQ49_11575 or lrm:LRC_18870 or lrm:LRC_18850 or too:C7K38_02075 or lcb:LCABL_04770 or lsi:HN6_01432 or lrm:LRC_18890 or lga:LGAS_0517 or lrm:LRC_18880 or lhw:BSQ49_11570 or eav:EH197_23470 or lrm:LRC_18860 or lzh:D1B17_12095

2. D-mannose-6-phosphate aldose-ketose-isomerase, EC 5.3.1.8
   D-mannose-6-phosphate ⇌ 6-O-phosphonato-beta-D-fructofuranose  (cytosol)
   Genes: lrm:LRC_13720

3. ATP:D-fructose 6-phosphotransferase, EC 2.7.1.1, 2.7.1.4
   ATP + D-Fructose ⇌ ADP + H+ + 6-O-phosphonato-beta-D-fructofuranose  (cytosol)
   Genes: lrm:LRC_01710

4. Protein-N(pai)-phosphohistidine:sugar N(pai)-phosphotransferase, EC 2.7.1.69
   D-Fructose + Protein N-pros-phosphohistidine ⇌ D-fructose-1-phosphate + Protein histidine  (cytosol)
   Genes: vbs:EGM51_02245 or lrm:LRC_00800

5. D-Fructose 1-phosphate D-glyceraldehyde-3-phosphate-lyase, EC 4.1.2.13
   D-fructose-1-phosphate ⇌ D-Glyceraldehyde + Glycerone-phosphate  (cytosol)
   Genes: lrm:LRC_15160

6. Fructose-1-Phosphate Kinase, EC 2.7.1.56
   ATP + D-fructose-1-phosphate ⇌ ADP + H+ + D-fructose-1,6-bisphosphate  (cytosol)
   Genes: lrm:LRC_00790

7. Protein-N(pai)-phosphohistidine:sugar N(pai)-phosphotransferase, EC 2.7.1.69
   Sorbitol + Protein N-pros-phosphohistidine ⇌ D-mannitol-1-phosphate + Protein histidine  (cytosol)
   Genes: lrm:LRC_07750

8. Protein-N(pai)-phosphohistidine:sugar N(pai)-phosphotransferase, EC 2.7.1.69
   D-Mannitol + Protein N-pros-phosphohistidine ⇌ 1-O-phosphonato-D-mannitol + Protein histidine  (cytosol)
   Genes: dat:HRM2_08670

9. Mannose-1-Phosphate Guanylyltransferase, EC 2.7.7.13
   D-Mannose1-phosphate + GTP → PPi + GDP-mannose  (cytosol)
   Genes: ful:C4N20_04100